Path2Models BMID000000141270: Zeatin biosynthesis
Organism: Caulobacter crescentus (strain NA1000 / CB15N)
2 reactions and 1 gene.
The model assigns no subsystems; reactions are grouped by the KEGG pathway of their KEGG reaction, so a group may be only a fragment of its pathway. Arrows are two-way because the pipeline did not curate directions.

1. delta2-isopentenyl-diphosphate:tRNA isopentenyltransferase (MNXR59223_i), EC 2.5.1.75, 2.5.1.8
   Dimethylallyl diphosphate + polynucleotide <=> diphosphate(3-) + tRNA containing 6-isopentenyladenosine  (intracellular)
   Genes: miaA [CCNA_02183]
   KEGG R01122

2. R08078 (MNXR22622_i)
   cis-zeatin riboside monophosphate <=> cis-prenyl-tRNA  (intracellular)
   KEGG R08078